Thiamine metabolism in Corynebacterium halotolerans YIM 70093 = DSM 44683
Subsystem of Path2Models BMID000000142765, a genome-scale metabolic model of Corynebacterium halotolerans YIM 70093 = DSM 44683. It holds 8 reactions and 7 genes.
The model assigns no subsystems; reactions are grouped by the KEGG pathway of their KEGG reaction, so a group may be only a fragment of its pathway. Arrows are two-way because the pipeline did not curate directions.

reaction | equation | compartment | EC | gene rule | PMID
MNXR17317_i: glycine oxidase | 2-iminoacetate <=> glycine | intracellular | 1.4.3.19 | A605_08935 | -
MNXR48815_i: L-cysteine:[ThiI] sulfurtransferase | L-cysteine zwitterion + [Enzyme]-cysteine <=> L-alanine zwitterion + [Enzyme]-S-sulfanylcysteine | intracellular | 2.8.1.7 | A605_06295 or A605_07575 | -
MNXR55840_i: ATP:4-amino-2-methyl-5-phosphomethylpyrimidine phosphotransferase | 2-Methyl-4-amino-5-hydroxymethylpyrimidine diphosphate + ADP <=> ATP + 4-amino-2-methyl-5-phosphonatomethylpyrimidine(2-) | intracellular | 2.7.4.7 | A605_07180 | -
MNXR2985_i: ATP:4-amino-5-hydroxymethyl-2-methylpyrimidine 5-phosphotransferase | H(+) + ADP + 4-amino-2-methyl-5-phosphonatomethylpyrimidine(2-) <=> ATP + 4-amino-5-hydroxymethyl-2-methylpyrimidine | intracellular | 2.7.1.49 | A605_07180 | -
MNXR55960_i: 2-methyl-4-amino-5-hydroxymethylpyrimidine-diphosphate:4-methyl-5-(2-phosphoethyl)-thiazole 2-methyl-4-aminopyridine-5-methenyltransferase | H(+) + 2-Methyl-4-amino-5-hydroxymethylpyrimidine diphosphate + 4-methyl-5-(2-phosphonatooxyethyl)thiazole(2-) <=> diphosphate(3-) + thiamine(1+) monophosphate(2-) | intracellular | 2.5.1.3 | A605_08930 | -
MNXR55959_i: ATP:thiamin-phosphate phosphotransferase | ATP + thiamine(1+) monophosphate(2-) <=> ADP + Thiamine diphosphate | intracellular | 2.7.4.16 | A605_06645 | -
MNXR55934_i: Thiamin diphosphate phosphohydrolase | H2O + Thiamine diphosphate <=> H(+) + thiamine(1+) monophosphate(2-) + phosphate | intracellular | 3.6.1.15 | A605_06645 | -
MNXR1819_i: 1-Deoxy-D-xylulose-5-phosphate pyruvate-lyase (carboxylating) | H(+) + pyruvate + D-glyceraldehyde 3-phosphate <=> CO(2) + 1-deoxy-D-xylulose 5-phosphate(2-) | intracellular | 2.2.1.7 | A605_08200 | -

Genes: A605_06645, A605_08935, A605_06295, A605_07575, A605_07180, A605_08930, A605_08200